One subsystem of Integrated_model_2008_MOPS_glycerol_lb1000_GPR_C0063_bio037 (medeirosfilho1/Integration-paeruginosa), a genome-scale metabolic model of Pseudomonas aeruginosa PAO1: 3 reactions.
The model file names no subsystems; reactions are grouped by the subsystem or pathway that their identifiers have in BiGG, VMH, KEGG or MetaCyc, so a group may be only a fragment of its pathway.

1. Methylmalonate-semialdehyde dehydrogenase (malonic semialdehyde), EC 1.2.1, 1.2.1.18, 1.2.1.27
   CoA + Malonate semialdehyde + NAD+ -> Acetyl-CoA + CO2 + NADH  (cytosol)

2. Methylmalonate-semialdehyde dehydrogenase (malonic semialdehyde), EC 1.2.1, 1.2.1.18, 1.2.1.27
   CoA + Malonate semialdehyde + NAD+ -> Acetyl-CoA + CO2 + NADH  (cytosol)

3. Methylmalonate-semialdehyde dehydrogenase (malonic semialdehyde), EC 1.2.1, 1.2.1.18, 1.2.1.27
   CoA + Malonate semialdehyde + NAD+ -> Acetyl-CoA + CO2 + NADH  (cytosol)

Subsystem: Inositol Metabolism